di-trans,poly-cis-undecaprenyl phosphate biosynthesis in an organism or community that the file does not name
Subsystem of miBC2022_Anaerotardibacter_muris_CLA_AA_M13-draft (thh32/MiMiC2), a genome-scale metabolic model of an organism or community that the file does not name. It holds 9 reactions and 2 genes.

1. (2E,6E)-farnesyl-diphosphate:isopentenyl-diphosphate cistransferase (adding 8 isopentenyl units) (rxn04308_c0), EC 2.5.1.31
   7 Isopentenyldiphosphate + trans,trans,cis-Geranylgeranyl diphosphate -> 7 H+ + 7 PPi + Bactoprenyl diphosphate  (cytosol)
   Genes: NODE_1_length_475860_cov_74.251346_156789_156091

2. Undecaprenyl-diphosphate phosphohydrolase (rxn03901_c0), EC 3.6.1.27
   H2O + Bactoprenyl diphosphate -> 2 H+ + Phosphate + Undecaprenylphosphate  (cytosol)
   Genes: NODE_1_length_475860_cov_74.251346_66263_65331

3. trans,trans,cis-geranylgeranyl-diphosphate:isopentenyl-diphosphate (rxn33834_c0), EC 2.5.1.31
   H+ + Isopentenyldiphosphate + trans,trans,cis-Geranylgeranyl diphosphate -> PPi + ditrans,dicis-Pentaprenyl diphosphate  (cytosol)
   Genes: NODE_1_length_475860_cov_74.251346_156789_156091

4. ditrans,dicis-pentaprenyl-diphosphate:isopentenyl-diphosphate (rxn33576_c0), EC 2.5.1.31
   Isopentenyldiphosphate + ditrans,dicis-Pentaprenyl diphosphate -> H+ + PPi + ditrans,tricis-Hexaprenyl diphosphate  (cytosol)
   Genes: NODE_1_length_475860_cov_74.251346_156789_156091

5. ditrans,tricis-hexaprenyl-diphosphate:isopentenyl-diphosphate (rxn33320_c0), EC 2.5.1.31
   Isopentenyldiphosphate + ditrans,tricis-Hexaprenyl diphosphate -> H+ + PPi + ditrans,tetracis-Heptaprenyl diphosphate  (cytosol)
   Genes: NODE_1_length_475860_cov_74.251346_156789_156091

6. ditrans,tetracis-heptaprenyl-diphosphate:isopentenyl-diphosphate (rxn33047_c0), EC 2.5.1.31
   Isopentenyldiphosphate + ditrans,tetracis-Heptaprenyl diphosphate -> H+ + PPi + ditrans,pentacis-Octaprenyl diphosphate  (cytosol)
   Genes: NODE_1_length_475860_cov_74.251346_156789_156091

7. ditrans,pentacis-octaprenyl-diphosphate:isopentenyl-diphosphate (rxn32808_c0), EC 2.5.1.31
   Isopentenyldiphosphate + ditrans,pentacis-Octaprenyl diphosphate -> H+ + PPi + ditrans,hexacis-Nonaprenyl diphosphate  (cytosol)
   Genes: NODE_1_length_475860_cov_74.251346_156789_156091

8. ditrans,hexacis-nonaprenyl-diphosphate:isopentenyl-diphosphate (rxn32623_c0), EC 2.5.1.31
   Isopentenyldiphosphate + ditrans,hexacis-Nonaprenyl diphosphate -> 3 H+ + PPi + all trans Decaprenyl diphosphate  (cytosol)
   Genes: NODE_1_length_475860_cov_74.251346_156789_156091

9. Di-trans-poly-cis-decaprenylcistransferase (rxn33674_c0), EC 2.5.1.31
   Isopentenyldiphosphate + all trans Decaprenyl diphosphate -> H+ + PPi + Bactoprenyl diphosphate  (cytosol)
   Genes: NODE_1_length_475860_cov_74.251346_156789_156091